2702.442 (emmamglass/bacterialvaginosis_interactions): Fructose and mannose metabolism
Organism: Gardnerella vaginalis
7 reactions and 7 genes.
The model file names no subsystems; reactions are grouped by the subsystem or pathway that their identifiers have in BiGG, VMH, KEGG or MetaCyc, so a group may be only a fragment of its pathway.
Gene identifiers with a prefix, such as gvg:HMPREF0421_20694, appear to be sequence matches in KEGG and can belong to other species.

1. L-fucose:NAD+ 1-oxidoreductase, EC 1.1.1.122
   L-Fucose + NAD <=> L-Fucono-1,5-lactone + NADH + H+  (cytosol)
   Genes: gvg:HMPREF0421_20694

2. D-Mannose 6-phosphate 1,6-phosphomutase, EC 5.4.2.8
   D-Mannose1-phosphate <=> D-mannose-6-phosphate  (cytosol)
   Genes: hea:HL652_03140

3. D-Fructose 1-phosphate D-glyceraldehyde-3-phosphate-lyase, EC 4.1.2.13
   D-fructose-1-phosphate <=> D-Glyceraldehyde + Glycerone-phosphate  (cytosol)
   Genes: gvg:HMPREF0421_20056

4. L-Fuculose-1-Phosphate Lactaldehyde-Lyase, EC 4.1.2.17
   L-Fuculose1-phosphate <=> L-Lactaldehyde + Glycerone-phosphate  (cytosol)
   Genes: rpne:NCTC8284_00979

5. ATP:D-fructose 6-phosphotransferase, EC 2.7.1.1, 2.7.1.4
   D-Fructose + ATP <=> ADP + H+ + 6-O-phosphonato-beta-D-fructofuranose  (cytosol)
   Genes: gvh:HMPREF9231_0350

6. L-Fuconate hydro-lyase, EC 4.2.1.68
   L-Fuconate => 2-Dehydro-3-deoxy-L-fuconate + H2O  (cytosol)
   Genes: gvh:HMPREF9231_0870

7. Mannose-1-Phosphate Guanylyltransferase, EC 2.7.7.13
   GTP + D-Mannose1-phosphate => GDP-mannose + PPi  (cytosol)
   Genes: ful:C4N20_04100

Genes: gvg:HMPREF0421_20694, hea:HL652_03140, gvg:HMPREF0421_20056, gvh:HMPREF9231_0350, rpne:NCTC8284_00979, gvh:HMPREF9231_0870, ful:C4N20_04100